Cardiolipin Biosynthesis CL(18:0/22:5(7Z,10Z,13Z,16Z,19Z)/18:1(9Z)/16:0) (SMP0651399)

Organism: Rattus norvegicus
Category: Metabolite Pathway / Metabolic
Propagated by homology from SMP0213518

Summary
Cardiolipin (CL) is an important component of the inner mitochondrial membrane where it constitutes about 20% of the total lipid composition. It is essential for the optimal function of numerous enzymes that are involved in mitochondrial energy metabolism (Wikipedia). Cardiolipin biosynthesis occurs mainly in the mitochondria, but there also exists an alternative synthesis route for CDP-diacylglycerol that takes place in the endoplasmic reticulum. This second route may supplement this pathway. All membrane-localized enzymes are coloured dark green in the image. First, dihydroxyacetone phosphate (or glycerone phosphate) from glycolysis is used by the cytosolic enzyme glycerol-3-phosphate dehydrogenase [NAD(+)] to synthesize sn-glycerol 3-phosphate. Second, the mitochondrial outer membrane enzyme glycerol-3-phosphate acyltransferase esterifies an acyl-group to the sn-1 position of sn-glycerol 3-phosphate to form 1-acyl-sn-glycerol 3-phosphate (lysophosphatidic acid or LPA). Third, the enzyme 1-acyl-sn-glycerol-3-phosphate acyltransferase converts LPA into phosphatidic acid (PA or 1,2-diacyl-sn-glycerol 3-phosphate) by esterifying an acyl-group to the sn-2 position of the glycerol backbone. PA is then transferred to the inner mitochondrial membrane to continue cardiolipin synthesis. Fourth, magnesium-dependent phosphatidate cytidylyltransferase catalyzes the conversion of PA into CDP-diacylglycerol. Fifth, CDP-diacylglycerol--glycerol-3-phosphate 3-phosphatidyltransferase synthesizes phosphatidylglycerophosphate (PGP). Sixth, phosphatidylglycerophosphatase and protein-tyrosine phosphatase dephosphorylates PGP to form phosphatidylglycerol (PG). Last, cardiolipin synthase catalyzes the synthesis of cardiolipin by transferring a phosphatidyl group from a second CDP-diacylglycerol to PG. It requires a divalent metal cation cofactor.

References
PMID 15057822, PMID 22673903, PMID 15489334, PMID 15632090